One subsystem of SRR9220197.asm1 (Gibbons-Lab/2021_microbiome_course_data), a genome-scale metabolic model of an organism or community that the file does not name: 98 reactions and 73 genes.
The model file names no subsystems; reactions are grouped by the subsystem or pathway that their identifiers have in BiGG, VMH, KEGG or MetaCyc, so a group may be only a fragment of its pathway.

1. S-Propane-1,2-diol facilitated transport
   (S)-Propane-1,2-diol [extracellular space] <-> (S)-Propane-1,2-diol [cytosol]
   Genes: k141_56_36

2. Lacaldehyde reductase (S-propane-1,2-diol forming), EC 1.1.1.77
   H+ + L-Lactaldehyde + Nicotinamide adenine dinucleotide - reduced <-> (S)-Propane-1,2-diol + Nicotinamide adenine dinucleotide  (cytosol)
   Genes: k141_21_188 or k141_21_511 or k141_21_519 or k141_62_33

3. 2-dehydro-3-deoxy-D-arabinonate Aldolase
   2-dehydro-3-deoxy-D-arabinonate <-> Glycolaldehyde + Pyruvate  (cytosol)
   Genes: k141_60_59

4. Alpha-amylase (periplasm)
   1,4-alpha-D-glucan -> Maltohexaose  (periplasm)
   Genes: k141_62_395

5. Arbutin 6-phosphate glucohydrolase, EC 3.2.1.86
   Arbutin 6-phosphate + H2O -> D-Glucose 6-phosphate + Hydroquinone  (cytosol)
   Genes: k141_19_6

6. Phosphoglucomutase, EC 5.4.2.2, 5.4.2.5, 5.4.2.8
   D-Glucose 1-phosphate <-> D-Glucose 6-phosphate  (cytosol)
   Genes: k141_60_2 or k141_60_41 or k141_62_76

7. N-acetylmuramate 6-phosphate hydrolase, EC 4.2.1.126
   N-acetylmuramate 6-phosphate + H2O -> N-Acetyl-D-glucosamine 6-phosphate + D-Lactate  (cytosol)

8. N-acetylglucosamine-6-phosphate deacetylase, EC 3.5.1.25
   N-Acetyl-D-glucosamine 6-phosphate + H2O -> Acetate + D-Glucosamine 6-phosphate  (cytosol)
   Genes: k141_20_27

9. Glucosamine-6-phosphate deaminase, EC 3.5.99.6
   D-Glucosamine 6-phosphate + H2O -> D-Fructose 6-phosphate + Ammonium  (cytosol)
   Genes: k141_20_28

10. D-fructose 6-phosphate phosphatase
   D-Fructose 6-phosphate + H2O -> D-Fructose + Phosphate  (cytosol)
   Genes: k141_21_72 or k141_49_21

11. Hexokinase (D-fructose:ATP), EC 2.7.1.1, 2.7.1.4
   ATP + D-Fructose -> ADP + D-Fructose 6-phosphate + H+  (cytosol)
   Genes: k141_20_30 or k141_20_34 or k141_56_30

12. Mannose-6-phosphate isomerase, EC 5.3.1.8
   D-Mannose 6-phosphate <-> D-Fructose 6-phosphate  (cytosol)
   Genes: k141_21_245 or k141_21_287

13. Sorbitol-6-phosphate dehydrogenase, EC 1.1.1.140
   Nicotinamide adenine dinucleotide + D-Sorbitol 6-phosphate <-> D-Fructose 6-phosphate + H+ + Nicotinamide adenine dinucleotide - reduced  (cytosol)

14. Xylose isomerase, EC 5.3.1.5
   D-Glucose <-> D-Fructose  (cytosol)
   Genes: k141_64_4

15. N-acetylmannosamine 6-phosphate epimerase, EC 5.1.3.9
   N-Acetyl-D-mannosamine 6-phosphate <-> N-Acetyl-D-glucosamine 6-phosphate  (cytosol)

16. Adenosine hydrolase, EC 3.2.2.1, 3.2.2.7, 3.2.2.8
   Adenosine + H2O -> Adenine + D-Ribose  (cytosol)
   Genes: k141_21_510

17. Ribokinase, EC 2.7.1.15
   ATP + D-Ribose -> ADP + H+ + Alpha-D-Ribose 5-phosphate  (cytosol)
   Genes: k141_56_30

18. Phosphopentomutase, EC 5.4.2.2, 5.4.2.7
   Alpha-D-Ribose 1-phosphate <-> Alpha-D-Ribose 5-phosphate  (cytosol)
   Genes: k141_60_41 or k141_62_76

19. Ribose 5-phosphate phosphatase
   H2O + Alpha-D-Ribose 5-phosphate -> Phosphate + D-Ribose  (cytosol)
   Genes: k141_21_72 or k141_49_21

20. Alcohol dehydrogenase (methanol), EC 1.1.1.244
   Methanol + Nicotinamide adenine dinucleotide <-> Formaldehyde + H+ + Nicotinamide adenine dinucleotide - reduced  (cytosol)
   Genes: k141_21_188 or k141_21_519 or k141_62_33

21. Alcohol dehydrogenase (glycerol), EC 1.1.1.21, 1.1.1.72
   D-Glyceraldehyde + H+ + Nicotinamide adenine dinucleotide - reduced <-> Glycerol + Nicotinamide adenine dinucleotide  (cytosol)
   Genes: k141_21_188 or k141_21_511 or k141_62_120 or k141_62_33

22. Alcohol dehydrogenase (butanol), EC 1.1.1.-
   Butanol + Nicotinamide adenine dinucleotide <-> Butanal + H+ + Nicotinamide adenine dinucleotide - reduced  (cytosol)
   Genes: k141_62_120 or k141_62_33

23. Aldehyde dehydrogenase (butanal, NAD)
   Butanal + H2O + Nicotinamide adenine dinucleotide -> Butyrate (n-C4:0) + 2 H+ + Nicotinamide adenine dinucleotide - reduced  (cytosol)

24. Aldehyde dehydrogenase (phenylacetaldehyde, NAD), EC 1.2.1.39, 1.2.1.5
   H2O + Nicotinamide adenine dinucleotide + Phenylacetaldehyde <-> 2 H+ + Nicotinamide adenine dinucleotide - reduced + Phenylacetic acid  (cytosol)

25. N-acetyl-D-mannosamine kinase, EC 2.7.1.60
   N-Acetyl-D-mannosamine + ATP -> N-Acetyl-D-mannosamine 6-phosphate + ADP + H+  (cytosol)
   Genes: k141_20_34 or k141_62_4 or k141_64_14

26. L-arabinose isomerase, EC 5.3.1.4, 5.3.1.5
   L-Arabinose <-> L-Ribulose  (cytosol)
   Genes: k141_56_97

27. L-ribulokinase (L-ribulose), EC 2.7.1.16
   ATP + L-Ribulose -> ADP + H+ + L-Ribulose 5-phosphate  (cytosol)
   Genes: k141_56_95

28. L-ribulose-phosphate 4-epimerase, EC 5.1.3.4
   L-Ribulose 5-phosphate <-> D-Xylulose 5-phosphate  (cytosol)
   Genes: k141_21_112 or k141_56_96

29. L-ascorbate 6-phosphate lactonase, EC 3.1.1.-
   L-ascorbate-6-phosphate + H2O -> 3-keto-L-gulonate-6-phosphate + H+  (cytosol)

30. 3-keto-L-gulonate 6-phosphate decarboxylase, EC 4.1.1.85
   3-keto-L-gulonate-6-phosphate + H+ -> CO2 + L-Xylulose 5-phosphate  (cytosol)

31. L-xylulose 5-phosphate 3-epimerase, EC 5.-.-.-, 5.1.3.22
   L-Xylulose 5-phosphate -> L-Ribulose 5-phosphate  (cytosol)

32. 6-phospho-beta-glucosidase
   6-Phospho-beta-D-glucosyl-(1,4)-D-glucose + H2O -> D-Glucose 6-phosphate + D-Glucose  (cytosol)
   Genes: k141_19_6

33. 3,5-cyclic-nucleotide phosphodiesterase
   Cyclic diguanosine monophosphate + H2O -> 5-Phosphoguanylyl(3->5)guanosine + H+  (cytosol)
   Genes: k141_21_456 or k141_55_44 or k141_62_34

34. Cytidine hydrolase, EC 3.2.2.3, 3.2.2.8
   Cytidine + H2O -> Cytosine + D-Ribose  (cytosol)
   Genes: k141_21_510

35. Diacetylchitobiose-6-phosphate hydrolase
   Diacetylchitobiose-6-phosphate + H2O -> N-Acetyl-D-glucosamine 6-phosphate + N-Acetyl-D-glucosamine  (cytosol)

36. 2-dehydro-3-deoxygluconokinase, EC 2.7.1.178, 2.7.1.45
   2-Dehydro-3-deoxy-D-gluconate + ATP -> 2-Dehydro-3-deoxy-D-gluconate 6-phosphate + ADP + H+  (cytosol)
   Genes: k141_49_122

37. Dihydroxyacetone phosphotransferase, EC 2.7.1.121
   Dihydroxyacetone + Phosphoenolpyruvate -> Dihydroxyacetone phosphate + Pyruvate  (cytosol)
   Genes: k141_62_278

38. L-fuculose 1-phosphate aldolase, EC 4.1.2.17
   L-Fuculose 1-phosphate <-> Dihydroxyacetone phosphate + L-Lactaldehyde  (cytosol)
   Genes: k141_56_96

39. Glycerol-3-phosphate dehydrogenase (NADP), EC 1.1.1.94
   Glycerol 3-phosphate + Nicotinamide adenine dinucleotide phosphate <-> Dihydroxyacetone phosphate + H+ + Nicotinamide adenine dinucleotide phosphate - reduced  (cytosol)
   Genes: k141_62_260

40. Lacaldehyde reductase (S-propane-1,2-diol forming)
   H+ + L-Lactaldehyde + Nicotinamide adenine dinucleotide phosphate - reduced -> (S)-Propane-1,2-diol + Nicotinamide adenine dinucleotide phosphate  (cytosol)
   Genes: k141_21_188

41. 2,5-diketo-D-gluconate reductase
   2,5-diketo-D-gluconate + H+ + Nicotinamide adenine dinucleotide phosphate - reduced -> 2-Dehydro-L-gulonate + Nicotinamide adenine dinucleotide phosphate  (cytosol)
   Genes: k141_55_46 or k141_62_220

42. 2-Dehydro-L-gulonate reductase to gluconate (NADH)
   2-Dehydro-L-gulonate + H+ + Nicotinamide adenine dinucleotide - reduced -> D-Gluconate + Nicotinamide adenine dinucleotide  (cytosol)

43. 5-keto-D-gluconate 5-reductase
   D-Gluconate + Nicotinamide adenine dinucleotide <-> 5-Dehydro-D-gluconate + H+ + Nicotinamide adenine dinucleotide - reduced  (cytosol)

44. L-idonate 5-dehydrogenase, EC 1.1.1.264, 1.1.1.366
   5-Dehydro-D-gluconate + H+ + Nicotinamide adenine dinucleotide - reduced <-> L-Idonate + Nicotinamide adenine dinucleotide  (cytosol)

45. Gluconokinase, EC 2.7.1.12
   ATP + D-Gluconate -> 6-Phospho-D-gluconate + ADP + H+  (cytosol)
   Genes: k141_56_95 or k141_62_245

46. Phosphogluconate phosphatase
   6-Phospho-D-gluconate + H2O -> D-Gluconate + Phosphate  (cytosol)
   Genes: k141_60_2

47. Deoxyribokinase, EC 2.7.1.15
   ATP + Deoxyribose -> 2-Deoxy-D-ribose 5-phosphate + ADP + H+  (cytosol)
   Genes: k141_56_30

48. Deoxyribose-phosphate aldolase, EC 4.1.2.4
   2-Deoxy-D-ribose 5-phosphate -> Acetaldehyde + Glyceraldehyde 3-phosphate  (cytosol)

49. D-fructose 1-phosphate phosphatase
   D-Fructose 1-phosphate + H2O -> D-Fructose + Phosphate  (cytosol)
   Genes: k141_21_72 or k141_49_21

50. Beta-fructofuranosidase, EC 3.2.1.26
   H2O + Sucrose 6-phosphate -> D-Fructose + D-Glucose 6-phosphate  (cytosol)
   Genes: k141_49_188

51. Glycerol 2-phosphate phosphatase (periplasmic), EC 3.1.3.19
   Glycerol 2-phosphate + H2O -> Glycerol + Phosphate  (periplasm)
   Genes: k141_60_9

52. A-galactosidase (melibiose), EC 3.2.1.22
   H2O + Melibiose -> D-Galactose + D-Glucose  (cytosol)
   Genes: k141_34_10 or k141_55_33 or k141_60_24

53. Galactokinase, EC 2.7.1.6
   ATP + D-Galactose <-> ADP + Alpha-D-Galactose 1-phosphate + H+  (cytosol)
   Genes: k141_60_82

54. UDPglucose--hexose-1-phosphate uridylyltransferase, EC 2.7.7.12
   Alpha-D-Galactose 1-phosphate + UDPglucose <-> D-Glucose 1-phosphate + UDPgalactose  (cytosol)
   Genes: k141_60_83

55. Maltodextrin phosphorylase (maltopentaose), EC 2.4.1.1
   Maltopentaose + Phosphate <-> D-Glucose 1-phosphate + Maltotetraose  (cytosol)
   Genes: k141_62_434

56. Maltodextrin phosphorylase (maltohexaose), EC 2.4.1.1
   Maltohexaose + Phosphate <-> D-Glucose 1-phosphate + Maltopentaose  (cytosol)
   Genes: k141_62_434

57. Maltodextrin phosphorylase (maltoheptaose), EC 2.4.1.1
   Maltoheptaose + Phosphate <-> D-Glucose 1-phosphate + Maltohexaose  (cytosol)
   Genes: k141_62_434

58. Amylomaltase (maltohexaose), EC 2.4.1.25
   Maltose + Maltohexaose -> D-Glucose + Maltoheptaose  (cytosol)
   Genes: k141_60_25 or k141_62_129

59. Maltodextrin glucosidase (maltoheptaose), EC 3.2.1.20
   H2O + Maltoheptaose -> D-Glucose + Maltohexaose  (cytosol)
   Genes: k141_34_5 or k141_55_33 or k141_60_24

60. Maltodextrin glucosidase (maltohexaose), EC 3.2.1.20
   H2O + Maltohexaose -> D-Glucose + Maltopentaose  (cytosol)
   Genes: k141_34_5 or k141_55_33 or k141_60_24

61. Amylomaltase (maltopentaose), EC 2.4.1.25
   Maltose + Maltopentaose -> D-Glucose + Maltohexaose  (cytosol)
   Genes: k141_60_25 or k141_62_129

62. Maltodextrin glucosidase (maltopentaose), EC 3.2.1.20, 3.2.1.74
   H2O + Maltopentaose -> D-Glucose + Maltotetraose  (cytosol)
   Genes: k141_34_5 or k141_55_33 or k141_60_24

63. Amylomaltase (maltotetraose), EC 2.4.1.25
   Maltose + Maltotetraose -> D-Glucose + Maltopentaose  (cytosol)
   Genes: k141_60_25 or k141_62_129

64. Maltodextrin glucosidase (maltotetraose)
   H2O + Maltotetraose -> D-Glucose + Maltotriose  (cytosol)
   Genes: k141_34_5 or k141_55_33 or k141_60_24

65. Amylomaltase (maltotriose), EC 2.4.1.25
   Maltose + Maltotriose -> D-Glucose + Maltotetraose  (cytosol)
   Genes: k141_60_25 or k141_62_129

66. Maltodextrin glucosidase (maltotriose), EC 3.2.1.20
   H2O + Maltotriose -> D-Glucose + Maltose  (cytosol)
   Genes: k141_34_5 or k141_55_33 or k141_60_24

67. Maltose trehalose isomerase, EC 5.4.99.16
   Trehalose <-> Maltose  (cytosol)
   Genes: k141_34_5 or k141_60_32 or k141_62_395

68. UDPglucose 4-epimerase, EC 5.1.3.2
   UDPglucose <-> UDPgalactose  (cytosol)
   Genes: k141_56_12 or k141_62_44

69. Galactitol-1-phosphate dehydrogenase, EC 1.1.1.251
   Galactitol 1-phosphate + Nicotinamide adenine dinucleotide <-> H+ + Nicotinamide adenine dinucleotide - reduced + D-Tagatose 6-phosphate  (cytosol)
   Genes: k141_21_188

70. 3-hydroxyadipyl-CoA dehydrogenase (NAD+), EC 1.1.1.157, 1.1.1.35
   (3S)-3-Hydroxyadipyl-CoA + Nicotinamide adenine dinucleotide <-> H+ + Nicotinamide adenine dinucleotide - reduced + 3-Oxoadipyl-CoA  (cytosol)
   Genes: k141_21_330

71. Hydroxypyruvate isomerase, EC 5.3.1.22
   Hydroxypyruvate <-> 2-Hydroxy-3-oxopropanoate  (cytosol)

72. Hydroxypyruvate reductase (NADH), EC 1.1.1.26, 1.1.1.29, 1.1.1.81
   H+ + Hydroxypyruvate + Nicotinamide adenine dinucleotide - reduced -> (R)-Glycerate + Nicotinamide adenine dinucleotide  (cytosol)
   Genes: k141_49_138 or k141_49_143 or k141_62_132

73. Hydroxypyruvate reductase (NADPH), EC 1.1.1.79, 1.1.1.81
   H+ + Hydroxypyruvate + Nicotinamide adenine dinucleotide phosphate - reduced -> (R)-Glycerate + Nicotinamide adenine dinucleotide phosphate  (cytosol)
   Genes: k141_49_138 or k141_62_132

74. B-galactosidase, EC 3.2.1.108, 3.2.1.23
   H2O + Lactose -> D-Galactose + D-Glucose  (cytosol)
   Genes: k141_21_567 or k141_50_23 or k141_50_38 or k141_58_1 or k141_59_9

75. B-galactosidase, EC 3.2.1.108, 3.2.1.23
   H2O + Lactose -> D-Galactose + D-Glucose  (periplasm)
   Genes: k141_50_34

76. Malate decarboxylating oxidoreductase (decarboxylating), EC 1.1.1.83
   D-Malate + Nicotinamide adenine dinucleotide -> CO2 + Nicotinamide adenine dinucleotide - reduced + Pyruvate  (cytosol)
   Genes: k141_60_91

77. 3-Methylbutanoyl-CoA:(acceptor) 2,3-oxidoreductase, EC 1.3.8.4, 1.3.8.7, 1.3.99.10
   Flavin adenine dinucleotide oxidized + Isovaleryl-CoA <-> 3-Methylbut-2-enoyl-CoA + Flavin adenine dinucleotide reduced  (cytosol)

78. 2-methylcitrate dehydratase, EC 4.2.1.79
   2-Methylcitrate -> Cis-2-Methylaconitate + H2O  (cytosol)

79. 2-methylisocitrate dehydratase, EC 4.2.1.99
   Cis-2-Methylaconitate + H2O <-> Methylisocitrate  (cytosol)
   Genes: k141_49_80

80. Methylmalonyl-CoA decarboxylase, EC 4.1.1.41, 4.1.1.9
   H+ + (S)-Methylmalonyl-CoA -> CO2 + Propanoyl-CoA  (cytosol)
   Genes: k141_62_189

81. Phosphate acetyltransferase, EC 2.3.1.222, 2.3.1.8
   Phosphate + Propanoyl-CoA -> Coenzyme A + Propanoyl phosphate  (cytosol)
   Genes: k141_21_317

82. Propionate kinase, EC 2.7.2.15
   ADP + Propanoyl phosphate <-> ATP + Propionate (n-C3:0)  (cytosol)
   Genes: k141_21_316

83. 2-Oxobutanoate formate lyase, EC 2.3.1.54
   2-Oxobutanoate + Coenzyme A -> Formate + Propanoyl-CoA  (cytosol)
   Genes: k141_49_17 or (k141_49_16 and k141_49_17)

84. Formyl-CoA Transferase, EC 2.8.3.16
   Formyl-CoA(4-) + Oxalate <-> Formate + Oxalyl-CoA  (cytosol)
   Genes: k141_56_71

85. Oxalyl-CoA decarboxylase, EC 4.1.1.8
   H+ + Oxalyl-CoA -> CO2 + Formyl-CoA(4-)  (cytosol)
   Genes: k141_56_69

86. Phosphoglycolate phosphatase, EC 3.1.3.18
   2-Phosphoglycolate + H2O -> Glycolate + Phosphate  (cytosol)
   Genes: k141_21_72 or k141_60_2

87. Phosphomannomutase, EC 5.4.2.8
   D-Mannose 1-phosphate <-> D-Mannose 6-phosphate  (cytosol)
   Genes: k141_21_287 or k141_60_41 or k141_62_76

88. Mannose 6-phosphate phosphatase
   H2O + D-Mannose 6-phosphate -> D-Mannose + Phosphate  (cytosol)
   Genes: k141_49_21

89. Hexokinase (D-mannose:ATP), EC 2.7.1.1, 2.7.1.7
   ATP + D-Mannose -> ADP + H+ + D-Mannose 6-phosphate  (cytosol)
   Genes: k141_20_30

90. Propane-1,2-diol:NADP+ 1-oxidoreductase, EC 1.1.1
   H+ + D-Lactaldehyde + Nicotinamide adenine dinucleotide phosphate - reduced -> (R)-Propane-1,2-diol + Nicotinamide adenine dinucleotide phosphate  (cytosol)
   Genes: k141_21_188 or k141_55_46

91. Ribose 5-phosphate phosphatase
   H2O + Alpha-D-Ribose 5-phosphate -> Phosphate + D-Ribose  (periplasm)
   Genes: k141_60_9

92. Ribulose-5-Phosphate Phosphatase
   H2O + D-Ribulose 5-phosphate -> Phosphate + D-Ribulose  (cytosol)
   Genes: k141_21_72

93. Sucrose hydrolyzing enzyme, EC 2.4.1.10, 2.4.1.4, 2.4.1.9, 3.2.1.10, 3.2.1.20, 3.2.1.26, 3.2.1.48
   H2O + Sucrose -> D-Fructose + D-Glucose  (cytosol)
   Genes: k141_34_5 or k141_49_188

94. Taurine dioxygenase, EC 1.14.11.17
   2-Oxoglutarate + O2 + Taurine -> Aminoacetaldehyde + CO2 + H+ + Sulfite + Succinate  (cytosol)

95. Trehalose-6-phosphate hydrolase, EC 3.2.1.122, 3.2.1.93
   H2O + Alpha,alpha'-Trehalose 6-phosphate -> D-Glucose 6-phosphate + D-Glucose  (cytosol)
   Genes: k141_34_5

96. Uridine hydrolase, EC 3.2.2.3
   H2O + Uridine -> D-Ribose + Uracil  (cytosol)
   Genes: k141_21_510

97. Xylose isomerase, EC 5.3.1.5
   D-Xylose <-> D-Xylulose  (cytosol)
   Genes: k141_64_4

98. Xylulokinase, EC 2.7.1.17
   ATP + D-Xylulose -> ADP + H+ + D-Xylulose 5-phosphate  (cytosol)
   Genes: k141_56_95 or k141_62_5 or k141_64_13

Subsystem: Alternate Carbon Metabolism